A KEGG organism pathway
Organism: Escherichia coli ABU 83972 (Prokaryotes > Bacteria > Enterobacteria > Escherichia)
The steps and any description are KEGG's general ones. This genome's genes are matched to them by orthology.

[Reactions]
* 3-Oxo-OPC8-CoA => OPC6-CoA. OPC6-CoA + Acetyl-CoA <=> CoA + 3-Oxo-OPC8-CoA (R07891, EC 2.3.1.16). Catalysed by acetyl-CoA acyltransferase: fadI (ECABU_c26740), fadA (ECABU_c43470).
* 3-Oxo-OPC6-CoA => OPC4-CoA. OPC4-CoA + Acetyl-CoA <=> CoA + 3-Oxo-OPC6-CoA (R07895, EC 2.3.1.16). Catalysed by acetyl-CoA acyltransferase: fadI, fadA.
* 3-Oxo-OPC4-CoA => (+)-7-Isojasmonic acid CoA. (+)-7-Isojasmonic acid CoA + Acetyl-CoA <=> CoA + 3-Oxo-OPC4-CoA (R07899, EC 2.3.1.16). Catalysed by acetyl-CoA acyltransferase: fadI, fadA.
* Phosphatidylcholine => (9Z,12Z,15Z)-Octadecatrienoic acid. Phosphatidylcholine + H2O <=> 1-Acyl-sn-glycero-3-phosphocholine + (9Z,12Z,15Z)-Octadecatrienoic acid (R07859, EC 3.1.1.4). Catalysed by phospholipase A1/A2: pldA (ECABU_c43030).
* Phosphatidylcholine => (9Z,12Z,15Z)-Octadecatrienoic acid. Phosphatidylcholine + H2O <=> 2-Acyl-sn-glycero-3-phosphocholine + (9Z,12Z,15Z)-Octadecatrienoic acid (R07860, EC 3.1.1.32). Catalysed by phospholipase A1/A2: pldA.

This pathway is alpha-Linolenic acid metabolism - Escherichia coli ABU 83972.
KEGG pathway eab00592
Class: Metabolism > Lipid metabolism
